A KEGG organism pathway
Organism: Acinetobacter baumannii AB5075-UW (Prokaryotes > Bacteria > other Gammaproteobacteria > Acinetobacter) (part 3 of 7)
Projected from a reference pathway through KEGG orthologs, so not all of it need apply to this organism.

[Reaction sequence 26]
Step 2: Xanthosine 5'-phosphate <=> GMP. ATP + Xanthosine 5'-phosphate + Ammonia <=> AMP + Diphosphate + GMP (R01230, EC 6.3.5.2). Catalysed by GMP synthase (glutamine-hydrolysing): ABUW_1617, guaA (ABUW_3755). Alternatively: ATP + Xanthosine 5'-phosphate + L-Glutamine + H2O <=> AMP + Diphosphate + GMP + L-Glutamate (R01231, EC 6.3.5.2). Catalysed by GMP synthase (glutamine-hydrolysing): ABUW_1617, guaA.
Step 3: GMP <=> GDP. ATP + GMP <=> ADP + GDP (R00332, EC 2.7.4.8). Catalysed by guanylate kinase: gmk (ABUW_0311).
Step 4: GDP <=> GTP. ATP + GDP <=> ADP + GTP (R00330, EC 2.7.4.6). Catalysed by nucleoside-diphosphate kinase: ndk.

[Reaction sequence 27]
Step 1: UMP <=> UDP. ATP + UMP <=> ADP + UDP (R00158, EC 2.7.4.22). Catalysed by uridylate kinase: pyrH (ABUW_1735).
Step 2: UDP <=> UTP. ATP + UDP <=> ADP + UTP (R00156, EC 2.7.4.6). Catalysed by nucleoside-diphosphate kinase: ndk.
Step 3: UTP <=> CTP. ATP + UTP + Ammonia <=> ADP + Orthophosphate + CTP (R00571, EC 6.3.4.2). Catalysed by CTP synthase: pyrG (ABUW_1825). Alternatively: ATP + UTP + L-Glutamine + H2O <=> ADP + Orthophosphate + CTP + L-Glutamate (R00573, EC 6.3.4.2). Catalysed by CTP synthase: pyrG.
Step 4: CTP <=> CDP. ATP + CDP <=> ADP + CTP (R00570, EC 2.7.4.6). Catalysed by nucleoside-diphosphate kinase: ndk.

[Reaction sequence 28]
Step 1: D-Fructose 6-phosphate + D-Glyceraldehyde 3-phosphate <=> D-Erythrose 4-phosphate + D-Xylulose 5-phosphate (R01067, EC 2.2.1.1). Catalysed by transketolase: tkt (ABUW_2295), ABUW_2927, ABUW_2928.
Step 2: D-Erythrose 4-phosphate + D-Fructose 6-phosphate <=> Sedoheptulose 7-phosphate + D-Glyceraldehyde 3-phosphate. Sedoheptulose 7-phosphate + D-Glyceraldehyde 3-phosphate <=> D-Erythrose 4-phosphate + D-Fructose 6-phosphate (R08575, EC 2.2.1.2). Catalysed by transaldolase: tal (ABUW_1671).
Step 3: Sedoheptulose 7-phosphate + D-Glyceraldehyde 3-phosphate <=> D-Ribose 5-phosphate + D-Xylulose 5-phosphate (R01641, EC 2.2.1.1). Catalysed by transketolase: tkt, ABUW_2927, ABUW_2928.
Step 4: D-Xylulose 5-phosphate <=> D-Ribulose 5-phosphate. D-Ribulose 5-phosphate <=> D-Xylulose 5-phosphate (R01529, EC 5.1.3.1). Catalysed by ribulose-phosphate 3-epimerase: rpe (ABUW_3231).
Step 5: D-Ribulose 5-phosphate <=> D-Ribose 5-phosphate. D-Ribose 5-phosphate <=> D-Ribulose 5-phosphate (R01056, EC 5.3.1.6). Catalysed by ribose 5-phosphate isomerase A: rpiA (ABUW_1807).

[Reaction sequence 29]
Step 1: Pantothenate <=> D-4'-Phosphopantothenate. ATP + Pantothenate <=> ADP + D-4'-Phosphopantothenate (R03018, EC 2.7.1.33). Catalysed by type III pantothenate kinase: coaX (ABUW_3133).
Step 2: D-4'-Phosphopantothenate <=> (R)-4'-Phosphopantothenoyl-L-cysteine. CTP + D-4'-Phosphopantothenate + L-Cysteine <=> CMP + Diphosphate + (R)-4'-Phosphopantothenoyl-L-cysteine (R04231, EC 6.3.2.5). Catalysed by phosphopantothenoylcysteine decarboxylase / phosphopantothenate---cysteine ligase: coaBC (ABUW_0529).
Step 3: (R)-4'-Phosphopantothenoyl-L-cysteine <=> Pantetheine 4'-phosphate. (R)-4'-Phosphopantothenoyl-L-cysteine <=> Pantetheine 4'-phosphate + CO2 (R03269, EC 4.1.1.36). Catalysed by phosphopantothenoylcysteine decarboxylase / phosphopantothenate---cysteine ligase: coaBC.
Step 4: Pantetheine 4'-phosphate <=> Dephospho-CoA. ATP + Pantetheine 4'-phosphate <=> Diphosphate + Dephospho-CoA (R03035, EC 2.7.7.3). Catalysed by pantetheine-phosphate adenylyltransferase: coaD (ABUW_3082).
Step 5: Dephospho-CoA <=> CoA. ATP + Dephospho-CoA <=> ADP + CoA (R00130, EC 2.7.1.24). Catalysed by dephospho-CoA kinase: coaE (ABUW_3552).

[Reaction sequence 30]
Step 1: Pimeloyl-[acyl-carrier protein] <=> 8-Amino-7-oxononanoate. Pimeloyl-[acyl-carrier protein] + L-Alanine <=> 8-Amino-7-oxononanoate + Acyl-carrier protein + CO2 (R10124, EC 2.3.1.47). Catalysed by 8-amino-7-oxononanoate synthase: bioF (ABUW_3119).
Step 2: New starting compound: Pimeloyl-CoA <=> 8-Amino-7-oxononanoate. Pimeloyl-CoA + L-Alanine <=> 8-Amino-7-oxononanoate + CoA + CO2 (R03210, EC 2.3.1.47). Catalysed by 8-amino-7-oxononanoate synthase: bioF.
Step 3: 8-Amino-7-oxononanoate <=> 7,8-Diaminononanoate. S-Adenosyl-L-methionine + 8-Amino-7-oxononanoate <=> S-Adenosyl-4-methylthio-2-oxobutanoate + 7,8-Diaminononanoate (R03231, EC 2.6.1.62). Catalysed by adenosylmethionine---8-amino-7-oxononanoate aminotransferase: bioA (ABUW_3120).
Step 4: 7,8-Diaminononanoate <=> Dethiobiotin. ATP + 7,8-Diaminononanoate + CO2 <=> ADP + Orthophosphate + Dethiobiotin (R03182, EC 6.3.3.3). Catalysed by dethiobiotin synthetase: bioD (ABUW_3117).
Step 5: Dethiobiotin <=> Biotin. Dethiobiotin + Sulfur donor + 2 S-Adenosyl-L-methionine + 2 e- + 2 H+ <=> Biotin + 2 L-Methionine + 2 5'-Deoxyadenosine (R01078, EC 2.8.1.6). Catalysed by biotin synthase: bioB (ABUW_2307).

[Reaction sequence 31]
Step 1: L-Arginine <=> N2-Succinyl-L-arginine. Succinyl-CoA + L-Arginine <=> CoA + N2-Succinyl-L-arginine (R00832, EC 2.3.1.109). Catalysed by arginine N-succinyltransferase: astA1 (ABUW_0352), astA2 (ABUW_2799).
Step 2: N2-Succinyl-L-arginine <=> N2-Succinyl-L-ornithine. N2-Succinyl-L-arginine + 2 H2O <=> N2-Succinyl-L-ornithine + CO2 + 2 Ammonia (R04189, EC 3.5.3.23). Catalysed by succinylarginine dihydrolase: astB (ABUW_0354).
Step 3: N2-Succinyl-L-ornithine <=> N-Succinyl-L-glutamate 5-semialdehyde. N2-Succinyl-L-ornithine + 2-Oxoglutarate <=> N-Succinyl-L-glutamate 5-semialdehyde + L-Glutamate (R04217, EC 2.6.1.81). Catalysed by succinylornithine aminotransferase: ABUW_0351, ABUW_2800.
Step 4: N-Succinyl-L-glutamate 5-semialdehyde <=> N-Succinyl-L-glutamate. N-Succinyl-L-glutamate 5-semialdehyde + NAD+ + H2O <=> N-Succinyl-L-glutamate + NADH + H+ (R05049, EC 1.2.1.71). Catalysed by succinylglutamic semialdehyde dehydrogenase: astD (ABUW_0353).
Step 5: N-Succinyl-L-glutamate <=> L-Glutamate. N-Succinyl-L-glutamate + H2O <=> L-Glutamate + Succinate (R00411, EC 3.5.1.96). Catalysed by succinylglutamate desuccinylase: astE (ABUW_0355).

[Reaction sequence 32]
Step 1: IMP <=> N6-(1,2-Dicarboxyethyl)-AMP. GTP + IMP + L-Aspartate <=> GDP + Orthophosphate + N6-(1,2-Dicarboxyethyl)-AMP (R01135, EC 6.3.4.4). Catalysed by adenylosuccinate synthase: purA (ABUW_2745).
Step 2: N6-(1,2-Dicarboxyethyl)-AMP <=> AMP. N6-(1,2-Dicarboxyethyl)-AMP <=> Fumarate + AMP (R01083, EC 4.3.2.2). Catalysed by adenylosuccinate lyase: purB.
Step 3: AMP <=> ADP. ATP + AMP <=> 2 ADP (R00127, EC 2.7.4.3). Catalysed by adenylate kinase: adk (ABUW_2873).
Step 4: ADP <=> ATP. ATP + NDP <=> ADP + Nucleoside triphosphate (R00331, EC 2.7.4.6). Catalysed by nucleoside-diphosphate kinase: ndk.

[Reaction sequence 33]
Step 1: D-Ribulose 5-phosphate <=> D-Arabinose 5-phosphate. D-Arabinose 5-phosphate <=> D-Ribulose 5-phosphate (R01530, EC 5.3.1.13). Catalysed by arabinose-5-phosphate isomerase: kdsD (ABUW_2649).
Step 2: D-Arabinose 5-phosphate <=> 3-Deoxy-D-manno-octulosonate 8-phosphate. 3-Deoxy-D-manno-octulosonate 8-phosphate + Orthophosphate <=> Phosphoenolpyruvate + D-Arabinose 5-phosphate + H2O (R03254, EC 2.5.1.55). Catalysed by 2-dehydro-3-deoxyphosphooctonate aldolase (KDO 8-P synthase): kdsA (ABUW_1826).
Step 3: 3-Deoxy-D-manno-octulosonate 8-phosphate <=> 3-Deoxy-D-manno-octulosonate. 3-Deoxy-D-manno-octulosonate 8-phosphate + H2O <=> 3-Deoxy-D-manno-octulosonate + Orthophosphate (R03350, EC 3.1.3.45). Catalysed by 3-deoxy-D-manno-octulosonate 8-phosphate phosphatase (KDO 8-P phosphatase): kdsC (ABUW_2648).
Step 4: 3-Deoxy-D-manno-octulosonate <=> CMP-3-deoxy-D-manno-octulosonate. CTP + 3-Deoxy-D-manno-octulosonate <=> Diphosphate + CMP-3-deoxy-D-manno-octulosonate (R03351, EC 2.7.7.38). Catalysed by 3-deoxy-manno-octulosonate cytidylyltransferase (CMP-KDO synthetase): kdsB (ABUW_2257).

[Reaction sequence 34 (genes listed for only part of it)]
Step 1: L-Histidine <=> Urocanate. L-Histidine <=> Urocanate + Ammonia (R01168, EC 4.3.1.3). Catalysed by histidine ammonia-lyase: hutH (ABUW_0078).
Step 2: Urocanate <=> 4-Imidazolone-5-propanoate. 4-Imidazolone-5-propanoate <=> Urocanate + H2O (R02914, EC 4.2.1.49). Catalysed by urocanate hydratase: hutU (ABUW_0077).
Step 3: 4-Imidazolone-5-propanoate <=> N-Formimino-L-glutamate. 4-Imidazolone-5-propanoate + H2O <=> N-Formimino-L-glutamate (R02288, EC 3.5.2.7). Catalysed by imidazolonepropionase: hutI (ABUW_0080).
Step 4: N-Formimino-L-glutamate <=> N-Formyl-L-glutamate. Reaction R02286. No gene is listed for this step.
Step 5: N-Formyl-L-glutamate <=> L-Glutamate. Reaction R00525. No gene is listed for this step.
Alternative to steps 4-5: N-Formimino-L-glutamate <=> L-Glutamate. N-Formimino-L-glutamate + H2O <=> L-Glutamate + Formamide (R02285, EC 3.5.3.8). Catalysed by formiminoglutamase: hutG (ABUW_0081).

[Reaction sequence 35]
Step 1: Catechol <=> cis,cis-Muconate. Catechol + Oxygen <=> cis,cis-Muconate (R00817, EC 1.13.11.1). Catalysed by catechol 1,2-dioxygenase: catA (ABUW_1875).
Step 2: cis,cis-Muconate <=> (S)-5-Oxo-2,5-dihydrofuran-2-acetate (R06989, EC 5.5.1.1). Catalysed by muconate cycloisomerase: catB (ABUW_1877).
Step 3: (S)-5-Oxo-2,5-dihydrofuran-2-acetate <=> 2-Oxo-2,3-dihydrofuran-5-acetate (R06990, EC 5.3.3.4). Catalysed by muconolactone D-isomerase: catC (ABUW_1876).
Step 4: 2-Oxo-2,3-dihydrofuran-5-acetate <=> 3-Oxoadipate. 2-Oxo-2,3-dihydrofuran-5-acetate + H2O <=> 3-Oxoadipate (R02991, EC 3.1.1.24). Catalysed by 3-oxoadipate enol-lactonase: pcaD1 (ABUW_1835), pcaD2 (ABUW_1871).

[Reaction sequence 36]
Step 1: 3-Methyl-2-oxobutanoic acid + Acetyl-CoA <=> alpha-Isopropylmalate. alpha-Isopropylmalate + CoA <=> Acetyl-CoA + 3-Methyl-2-oxobutanoic acid + H2O (R01213, EC 2.3.3.13). Catalysed by 2-isopropylmalate synthase: leuA (ABUW_3405).
Step 2: alpha-Isopropylmalate => (2R,3S)-3-Isopropylmalate. alpha-Isopropylmalate <=> 2-Isopropylmaleate + H2O (R03968, EC 4.2.1.33). Catalysed by 3-isopropylmalate/(R)-2-methylmalate dehydratase large subunit: leuC (ABUW_3463); 3-isopropylmalate/(R)-2-methylmalate dehydratase small subunit: leuD (ABUW_3462). Then: (2R,3S)-3-Isopropylmalate <=> 2-Isopropylmaleate + H2O (R04001, EC 4.2.1.33). Catalysed by 3-isopropylmalate/(R)-2-methylmalate dehydratase large subunit: leuC; 3-isopropylmalate/(R)-2-methylmalate dehydratase small subunit: leuD.
Step 3: (2R,3S)-3-Isopropylmalate <=> 4-Methyl-2-oxopentanoate. (2R,3S)-3-Isopropylmalate + NAD+ <=> (2S)-2-Isopropyl-3-oxosuccinate + NADH + H+ (R04426, EC 1.1.1.85). Catalysed by 3-isopropylmalate dehydrogenase: leuB (ABUW_3460). Then: 4-Methyl-2-oxopentanoate + CO2 <=> (2S)-2-Isopropyl-3-oxosuccinate (R01652). Non-enzymatic.

[Reaction sequence 37]
Step 1: Octanoyl-[acp] <=> [Lipoyl-carrier protein E2]-N6-octanoyl-L-lysine. Octanoyl-[acp] + Lipoyl-carrier protein E2 <=> [Lipoyl-carrier protein E2]-N6-octanoyl-L-lysine + Acyl-carrier protein (R12427, EC 2.3.1.181). Catalysed by lipoyl(octanoyl) transferase: lipB (ABUW_0860).
Step 2: [Lipoyl-carrier protein E2]-N6-octanoyl-L-lysine <=> Enzyme N6-(dihydrolipoyl)lysine. [Lipoyl-carrier protein E2]-N6-octanoyl-L-lysine + [Fe-S] cluster scaffold protein carrying a [4Fe-4S]2+ cluster + 2 S-Adenosyl-L-methionine + 2 Reduced [2Fe-2S] ferredoxin + 8 H+ <=> Enzyme N6-(dihydrolipoyl)lysine + [Fe-S] cluster scaffold protein + 2 Hydrogen sulfide + 4 Fe2+ + 2 L-Methionine + 2 5'-Deoxyadenosine + 2 Oxidized [2Fe-2S] ferredoxin (R12423, EC 2.8.1.8). Catalysed by lipoyl synthase: lipA1 (ABUW_1228), lipA2 (ABUW_2132).
Step 3: From the substrate of step 1: Octanoyl-[acp] <=> [Glycine cleavage system H]-N6-octanoyl-L-lysine. Octanoyl-[acp] + Glycine cleavage system H <=> [Glycine cleavage system H]-N6-octanoyl-L-lysine + Acyl-carrier protein (R12428, EC 2.3.1.181). Catalysed by lipoyl(octanoyl) transferase: lipB.
Step 4: [Glycine cleavage system H]-N6-octanoyl-L-lysine <=> Dihydrolipoylprotein. [Glycine cleavage system H]-N6-octanoyl-L-lysine + [Fe-S] cluster scaffold protein carrying a [4Fe-4S]2+ cluster + 2 S-Adenosyl-L-methionine + 2 Reduced [2Fe-2S] ferredoxin + 8 H+ <=> Dihydrolipoylprotein + [Fe-S] cluster scaffold protein + 2 Hydrogen sulfide + 4 Fe2+ + 2 L-Methionine + 2 5'-Deoxyadenosine + 2 Oxidized [2Fe-2S] ferredoxin (R12424, EC 2.8.1.8). Catalysed by lipoyl synthase: lipA1, lipA2.

[Reaction sequence 38]
Step 1: Hydroxyproline <=> cis-4-Hydroxy-D-proline (R03296, EC 5.1.1.8). Catalysed by 4-hydroxyproline epimerase: ABUW_2548.
Step 2: cis-4-Hydroxy-D-proline <=> 1-Pyrroline-4-hydroxy-2-carboxylate. cis-4-Hydroxy-D-proline + Acceptor <=> 1-Pyrroline-4-hydroxy-2-carboxylate + Reduced acceptor (R11428, EC 1.5.99.-). Catalysed by D-hydroxyproline dehydrogenase subunit beta: ABUW_2547; D-hydroxyproline dehydrogenase subunit alpha: ABUW_2545; D-hydroxyproline dehydrogenase subunit gamma: ABUW_2546.
Step 3: 1-Pyrroline-4-hydroxy-2-carboxylate <=> 2,5-Dioxopentanoate. 1-Pyrroline-4-hydroxy-2-carboxylate + H2O <=> 2,5-Dioxopentanoate + Ammonia (R02280, EC 3.5.4.22). Catalysed by 1-pyrroline-4-hydroxy-2-carboxylate deaminase: ABUW_2551.
Step 4: 2,5-Dioxopentanoate <=> 2-Oxoglutarate. 2,5-Dioxopentanoate + NADP+ + H2O <=> 2-Oxoglutarate + NADPH + H+ (R00264, EC 1.2.1.26). Catalysed by 2,5-dioxopentanoate dehydrogenase: ABUW_1884, ABUW_1933, aldH (ABUW_2542), ABUW_2787.

[Reaction sequence 39]
Step 1: GMP <=> Guanosine. GMP + H2O <=> Guanosine + Orthophosphate (R01227, EC 3.1.3.5, 3.1.3.-). Catalysed by 5'-nucleotidase: ABUW_2073; 5'/3'-nucleotidase: surE; GMP/IMP 5'-nucleotidase: ABUW_1750.
Step 2: Guanosine <=> Guanine. Guanosine + Orthophosphate <=> Guanine + alpha-D-Ribose 1-phosphate (R02147, EC 2.4.2.1). Catalysed by purine-nucleoside/S-methyl-5'-thioadenosine phosphorylase / adenosine deaminase: ABUW_3085; purine/pyrimidine-nucleoside phosphorylase: ABUW_3555.
Step 3: Guanine <=> Xanthine. Guanine + H2O <=> Xanthine + Ammonia (R01676, EC 3.5.4.3). Catalysed by guanine deaminase: guaD1 (ABUW_2561), guaD2 (ABUW_3895).
Step 4: Xanthine <=> Urate. Reaction R02103 (xdhA, xdhB), as in step 1 of reaction sequence 22.

[Reaction sequence 40]
Step 1: 5-(2-Hydroxyethyl)-4-methylthiazole <=> 4-Methyl-5-(2-phosphooxyethyl)thiazole. ATP + 5-(2-Hydroxyethyl)-4-methylthiazole <=> ADP + 4-Methyl-5-(2-phosphooxyethyl)thiazole (R04448, EC 2.7.1.50). Catalysed by hydroxyethylthiazole kinase: thiM (ABUW_1627).
Step 2: New starting compound: 4-Amino-5-hydroxymethyl-2-methylpyrimidine <=> 4-Amino-2-methyl-5-(phosphooxymethyl)pyrimidine. ATP + 4-Amino-5-hydroxymethyl-2-methylpyrimidine <=> ADP + 4-Amino-2-methyl-5-(phosphooxymethyl)pyrimidine (R03471, EC 2.7.1.49). Catalysed by hydroxymethylpyrimidine/phosphomethylpyrimidine kinase: thiD (ABUW_3105).
Step 3: 4-Amino-2-methyl-5-(phosphooxymethyl)pyrimidine <=> 4-Amino-5-hydroxymethyl-2-methylpyrimidine diphosphate. ATP + 4-Amino-2-methyl-5-(phosphooxymethyl)pyrimidine <=> ADP + 4-Amino-5-hydroxymethyl-2-methylpyrimidine diphosphate (R04509, EC 2.7.4.7). Catalysed by hydroxymethylpyrimidine/phosphomethylpyrimidine kinase: thiD.
Step 4: 4-Amino-5-hydroxymethyl-2-methylpyrimidine diphosphate + 4-Methyl-5-(2-phosphooxyethyl)thiazole <=> Thiamin monophosphate. 4-Amino-5-hydroxymethyl-2-methylpyrimidine diphosphate + 4-Methyl-5-(2-phosphooxyethyl)thiazole <=> Diphosphate + Thiamin monophosphate (R03223, EC 2.5.1.3). Catalysed by thiamine-phosphate pyrophosphorylase: thiE (ABUW_1097).

[Reaction sequence 41]
Step 1: 1,6-Anhydro-N-acetyl-beta-muramate <=> N-Acetylmuramic acid 6-phosphate. ATP + 1,6-Anhydro-N-acetyl-beta-muramate + H2O <=> ADP + N-Acetylmuramic acid 6-phosphate (R12755, EC 2.7.1.170). Catalysed by anhydro-N-acetylmuramic acid kinase: anmK (ABUW_0013).
Step 2: N-Acetylmuramic acid 6-phosphate <=> N-Acetylmuramate. N-Acetylmuramic acid 6-phosphate + H2O <=> N-Acetylmuramate + Orthophosphate (R11785, EC 3.1.3.105). Catalysed by N-acetyl-D-muramate 6-phosphate phosphatase: ABUW_3848.
Step 3: N-Acetylmuramate <=> N-Acetylmuramic acid alpha-1-phosphate. N-Acetylmuramate + ATP <=> N-Acetylmuramic acid alpha-1-phosphate + ADP (R11024, EC 2.7.1.221). Catalysed by N-acetylmuramate 1-kinase: ABUW_2266.
Step 4: N-Acetylmuramic acid alpha-1-phosphate <=> UDP-N-acetylmuramate. N-Acetylmuramic acid alpha-1-phosphate + UTP <=> UDP-N-acetylmuramate + Diphosphate (R11025, EC 2.7.7.99). Catalysed by N-acetyl-alpha-D-muramate 1-phosphate uridylyltransferase: ABUW_2265.

[Reaction sequence 42]
Step 1: 3-Phospho-D-glycerate <=> 3-Phosphonooxypyruvate. 3-Phospho-D-glycerate + NAD+ <=> 3-Phosphonooxypyruvate + NADH + H+ (R01513, EC 1.1.1.95). Catalysed by D-3-phosphoglycerate dehydrogenase / 2-oxoglutarate reductase: serA (ABUW_0331).
Step 2: 3-Phosphonooxypyruvate <=> O-Phospho-L-serine. O-Phospho-L-serine + 2-Oxoglutarate <=> 3-Phosphonooxypyruvate + L-Glutamate (R04173, EC 2.6.1.52). Catalysed by phosphoserine aminotransferase: serC (ABUW_0969).
Step 3: O-Phospho-L-serine <=> L-Serine. O-Phospho-L-serine + H2O <=> L-Serine + Orthophosphate (R00582, EC 3.1.3.3). Catalysed by phosphoserine phosphatase: serB (ABUW_0097); phosphoserine / homoserine phosphotransferase: thrH.

[Reaction sequence 43]
Step 1: Chorismate <=> Prephenate (R01715, EC 5.4.99.5). Catalysed by chorismate mutase: ABUW_1638; chorismate mutase / prephenate dehydratase: pheA (ABUW_1365).
Step 2: Prephenate <=> Phenylpyruvate. Prephenate <=> Phenylpyruvate + H2O + CO2 (R01373, EC 4.2.1.51). Catalysed by chorismate mutase / prephenate dehydratase: pheA.
Step 3: Phenylpyruvate <=> L-Phenylalanine. L-Phenylalanine + 2-Oxoglutarate <=> Phenylpyruvate + L-Glutamate (R00694, EC 2.6.1.1, 2.6.1.57, 2.6.1.9). Catalysed by aspartate aminotransferase: aspC (ABUW_1043); histidinol-phosphate aminotransferase: hisC; aromatic-amino-acid transaminase: araT (ABUW_3810).

[Reaction sequence 44]
Step 1: Chorismate <=> Prephenate. Reaction R01715 (ABUW_1638, pheA), as in step 1 of reaction sequence 43.
Step 2: Prephenate <=> L-Arogenate. Oxaloacetate + L-Arogenate <=> L-Aspartate + Prephenate (R01731, EC 2.6.1.57). Catalysed by aromatic-amino-acid transaminase: araT.
Step 3: L-Arogenate <=> L-Tyrosine. L-Arogenate + NAD+ <=> L-Tyrosine + CO2 + NADH + H+ (R00732, EC 1.3.1.43). Catalysed by cyclohexadieny/prephenate dehydrogenase / 3-phosphoshikimate 1-carboxyvinyltransferase: ABUW_1366.

[Reaction sequence 45]
Step 1: L-Glutamate <=> L-Glutamyl 5-phosphate. ATP + L-Glutamate <=> ADP + L-Glutamyl 5-phosphate (R00239, EC 2.7.2.11). Catalysed by glutamate 5-kinase: proB (ABUW_1054).
Step 2: L-Glutamyl 5-phosphate <=> L-Glutamate 5-semialdehyde. L-Glutamate 5-semialdehyde + Orthophosphate + NADP+ <=> L-Glutamyl 5-phosphate + NADPH + H+ (R03313, EC 1.2.1.41). Catalysed by glutamate-5-semialdehyde dehydrogenase: proA (ABUW_3389).
Step 3: L-Glutamate 5-semialdehyde <=> (S)-1-Pyrroline-5-carboxylate. L-Glutamate 5-semialdehyde <=> (S)-1-Pyrroline-5-carboxylate + H2O (R03314). Non-enzymatic.
Step 4: (S)-1-Pyrroline-5-carboxylate <=> L-Proline. L-Proline + NADP+ <=> (S)-1-Pyrroline-5-carboxylate + NADPH + H+ (R01251, EC 1.5.1.2). Catalysed by pyrroline-5-carboxylate reductase: ABUW_2688, proC (ABUW_3272).

[Reaction sequence 46]
Step 1: Choline <=> Betaine aldehyde. Choline + Acceptor <=> Betaine aldehyde + Reduced acceptor (R01025, EC 1.1.99.1). Catalysed by choline dehydrogenase: betA (ABUW_2972).
Step 2: Betaine aldehyde <=> Betaine. Betaine aldehyde + NAD+ + H2O <=> Betaine + NADH + 2 H+ (R02565, EC 1.2.1.8). Catalysed by betaine-aldehyde dehydrogenase: ydcW (ABUW_2802), betB (ABUW_2971). Alternatively: Betaine aldehyde + NADP+ + H2O <=> Betaine + NADPH + 2 H+ (R02566, EC 1.2.1.8). Catalysed by betaine-aldehyde dehydrogenase: ydcW, betB.

[Reaction sequence 47]
Step 1: Phosphatidate <=> CDP-diacylglycerol. CTP + Phosphatidate <=> Diphosphate + CDP-diacylglycerol (R01799, EC 2.7.7.41). Catalysed by phosphatidate cytidylyltransferase: cdsA (ABUW_1738).
Step 2: CDP-diacylglycerol <=> Phosphatidylserine. CDP-diacylglycerol + L-Serine <=> CMP + Phosphatidylserine (R01800, EC 2.7.8.8). Catalysed by CDP-diacylglycerol---serine O-phosphatidyltransferase: pssA (ABUW_0472).
Step 3: Phosphatidylserine <=> Phosphatidylethanolamine. Phosphatidylserine <=> Phosphatidylethanolamine + CO2 (R02055, EC 4.1.1.65). Catalysed by phosphatidylserine decarboxylase: psd (ABUW_0103).

[Reaction sequence 48]
Step 1: Carbamoyl phosphate + L-Ornithine <=> L-Citrulline. Carbamoyl phosphate + L-Ornithine <=> Orthophosphate + L-Citrulline (R01398, EC 2.1.3.3). Catalysed by ornithine carbamoyltransferase: argF (ABUW_1730).
Step 2: L-Citrulline + L-Aspartate <=> N-(L-Arginino)succinate. ATP + L-Citrulline + L-Aspartate <=> AMP + Diphosphate + N-(L-Arginino)succinate (R01954, EC 6.3.4.5). Catalysed by argininosuccinate synthase: argG (ABUW_2823).
Step 3: N-(L-Arginino)succinate <=> L-Arginine + Fumarate. N-(L-Arginino)succinate <=> Fumarate + L-Arginine (R01086, EC 4.3.2.1). Catalysed by argininosuccinate lyase: argH (ABUW_3617).

[Reaction sequence 49]
Step 1: L-Serine <=> O-Acetyl-L-serine. L-Serine + Acetyl-CoA <=> O-Acetyl-L-serine + CoA (R00586, EC 2.3.1.30). Catalysed by serine O-acetyltransferase: cysE (ABUW_2362), srpH (ABUW_2415).
Step 2: O-Acetyl-L-serine + Hydrogen sulfide <=> L-Cysteine. O-Acetyl-L-serine + Hydrogen sulfide <=> L-Cysteine + Acetate (R00897, EC 2.5.1.47). Catalysed by cysteine synthase: cysK (ABUW_3709).

[Reaction sequence 50]
Step 1: L-Glutamate <=> gamma-L-Glutamyl-L-cysteine. ATP + L-Glutamate + L-Cysteine <=> ADP + Orthophosphate + gamma-L-Glutamyl-L-cysteine (R00894, EC 6.3.2.2). Catalysed by glutamate---cysteine ligase: gshA (ABUW_0114).
Step 2: gamma-L-Glutamyl-L-cysteine <=> Glutathione. ATP + gamma-L-Glutamyl-L-cysteine + Glycine <=> ADP + Orthophosphate + Glutathione (R00497, EC 6.3.2.3). Catalysed by glutathione synthase: gshB (ABUW_0145).

[Reaction sequence 51]
Step 1: Anthranilate <=> Catechol. Anthranilate + Oxygen + NADH + H+ <=> Catechol + Ammonia + CO2 + NAD+ (R00823, EC 1.14.12.1). Catalysed by anthranilate 1,2-dioxygenase (deaminating, decarboxylating) large subunit: antA (ABUW_2081); anthranilate 1,2-dioxygenase (deaminating, decarboxylating) small subunit: antB (ABUW_2082); anthranilate 1,2-dioxygenase reductase component: antC (ABUW_2083). Alternatively: Anthranilate + Oxygen + NADPH + H+ <=> Catechol + Ammonia + CO2 + NADP+ (R00825, EC 1.14.12.1). Catalysed by anthranilate 1,2-dioxygenase (deaminating, decarboxylating) large subunit: antA; anthranilate 1,2-dioxygenase (deaminating, decarboxylating) small subunit: antB; anthranilate 1,2-dioxygenase reductase component: antC.

[Reaction sequence 52]
Step 1: Acetyl-CoA <=> Acetyl phosphate. Acetyl-CoA + Orthophosphate <=> CoA + Acetyl phosphate (R00230, EC 2.3.1.8). Catalysed by phosphate acetyltransferase: pta (ABUW_3396).
Step 2: Acetyl phosphate <=> Acetate. ATP + Acetate <=> ADP + Acetyl phosphate (R00315, EC 2.7.2.1). Catalysed by acetate kinase: ackA (ABUW_3395).

[Reaction sequence 53]
Step 1: L-Proline <=> (S)-1-Pyrroline-5-carboxylate. L-Proline + Quinone <=> (S)-1-Pyrroline-5-carboxylate + Hydroquinone (R01253, EC 1.5.5.2). Catalysed by RHH-type transcriptional regulator, proline utilization regulon repressor / proline dehydrogenase / delta 1-pyrroline-5-carboxylate dehydrogenase: putA (ABUW_2287).
Step 2: (S)-1-Pyrroline-5-carboxylate <=> L-Glutamate 5-semialdehyde. L-Glutamate 5-semialdehyde <=> (S)-1-Pyrroline-5-carboxylate + H2O (R03314). Non-enzymatic.
Step 3: L-Glutamate 5-semialdehyde <=> L-Glutamate. L-Glutamate 5-semialdehyde + NADP+ + H2O <=> L-Glutamate + NADPH + H+ (R13148, EC 1.2.1.88). Catalysed by RHH-type transcriptional regulator, proline utilization regulon repressor / proline dehydrogenase / delta 1-pyrroline-5-carboxylate dehydrogenase: putA.

[Reaction sequence 54]
Step 1: UDP-N-acetyl-alpha-D-glucosamine <=> UDP-N-acetyl-D-mannosamine (R00420, EC 5.1.3.14). Catalysed by UDP-N-acetylglucosamine 2-epimerase (non-hydrolysing): ABUW_0595, wecB (ABUW_1061), ABUW_3829.
Step 2: UDP-N-acetyl-D-mannosamine <=> UDP-N-acetyl-D-mannosaminouronate. UDP-N-acetyl-D-mannosamine + 2 NAD+ + H2O <=> UDP-N-acetyl-D-mannosaminouronate + 2 NADH + 2 H+ (R03317, EC 1.1.1.336). Catalysed by UDP-N-acetyl-D-mannosaminuronic acid dehydrogenase: ABUW_3828.

[Reaction sequence 55 (genes listed for only part of it)]
Step 1: UDP-N-acetyl-alpha-D-glucosamine <=> UDP-3-O-(3-hydroxytetradecanoyl)-N-acetylglucosamine. (3R)-3-Hydroxytetradecanoyl-[acyl-carrier protein] + UDP-N-acetyl-alpha-D-glucosamine <=> Acyl-carrier protein + UDP-3-O-(3-hydroxytetradecanoyl)-N-acetylglucosamine (R04567, EC 2.3.1.129). Catalysed by UDP-N-acetylglucosamine acyltransferase: lpxA (ABUW_1745).
Step 2: UDP-3-O-(3-hydroxytetradecanoyl)-N-acetylglucosamine <=> UDP-3-O-(3-hydroxytetradecanoyl)-D-glucosamine. UDP-3-O-(3-hydroxytetradecanoyl)-N-acetylglucosamine + H2O <=> UDP-3-O-(3-hydroxytetradecanoyl)-D-glucosamine + Acetate (R04587, EC 3.5.1.108). Catalysed by UDP-3-O-[3-hydroxymyristoyl] N-acetylglucosamine deacetylase: lpxC (ABUW_0152).
Step 3: UDP-3-O-(3-hydroxytetradecanoyl)-D-glucosamine <=> UDP-2,3-bis(3-hydroxytetradecanoyl)glucosamine. UDP-3-O-(3-hydroxytetradecanoyl)-D-glucosamine + (3R)-3-Hydroxytetradecanoyl-[acyl-carrier protein] <=> UDP-2,3-bis(3-hydroxytetradecanoyl)glucosamine + Acyl-carrier protein (R04550, EC 2.3.1.191). Catalysed by UDP-3-O-[3-hydroxymyristoyl] glucosamine N-acyltransferase: lpxD (ABUW_1743).
Step 4: UDP-2,3-bis(3-hydroxytetradecanoyl)glucosamine <=> Lipid X. UDP-2,3-bis(3-hydroxytetradecanoyl)glucosamine + H2O <=> UMP + Lipid X (R04549, EC 3.6.1.54). Catalysed by UDP-2,3-diacylglucosamine hydrolase: lpxH (ABUW_1613).
Step 5: UDP-2,3-bis(3-hydroxytetradecanoyl)glucosamine + Lipid X <=> Lipid A disaccharide. UDP-2,3-bis(3-hydroxytetradecanoyl)glucosamine + Lipid X <=> UDP + Lipid A disaccharide (R04606, EC 2.4.1.182). Catalysed by lipid-A-disaccharide synthase: lpxB (ABUW_2164).
Step 6: Lipid A disaccharide <=> 2,3,2'3'-Tetrakis(3-hydroxytetradecanoyl)-D-glucosaminyl-1,6-beta-D-glucosamine 1,4'-bisphosphate. ATP + Lipid A disaccharide <=> ADP + 2,3,2'3'-Tetrakis(3-hydroxytetradecanoyl)-D-glucosaminyl-1,6-beta-D-glucosamine 1,4'-bisphosphate (R04657, EC 2.7.1.130). Catalysed by tetraacyldisaccharide 4'-kinase: lpxK (ABUW_2258).
Step 7: 2,3,2'3'-Tetrakis(3-hydroxytetradecanoyl)-D-glucosaminyl-1,6-beta-D-glucosamine 1,4'-bisphosphate <=> 3-Deoxy-D-manno-octulosonyl-lipid IV(A). 2,3,2'3'-Tetrakis(3-hydroxytetradecanoyl)-D-glucosaminyl-1,6-beta-D-glucosamine 1,4'-bisphosphate + CMP-3-deoxy-D-manno-octulosonate <=> 3-Deoxy-D-manno-octulosonyl-lipid IV(A) + CMP (R04658, EC 2.4.99.12). Catalysed by 3-deoxy-D-manno-octulosonic-acid transferase: kdtA (ABUW_0171).
Step 8: 3-Deoxy-D-manno-octulosonyl-lipid IV(A) <=> KDO2-lipid IVA. 3-Deoxy-D-manno-octulosonyl-lipid IV(A) + CMP-3-deoxy-D-manno-octulosonate <=> KDO2-lipid IVA + CMP (R05074, EC 2.4.99.13). Catalysed by 3-deoxy-D-manno-octulosonic-acid transferase: kdtA.
Step 9: KDO2-lipid IVA <=> Lauroyl-KDO2-lipid IV(A). Dodecanoyl-[acyl-carrier protein] + KDO2-lipid IVA <=> Lauroyl-KDO2-lipid IV(A) + Acyl-carrier protein (R05146, EC 2.3.1.241). Catalysed by Kdo2-lipid IVA lauroyltransferase/acyltransferase: ABUW_0977, ABUW_2630, lpxL (ABUW_3447).
Step 10: Lauroyl-KDO2-lipid IV(A) <=> KDO2-lipid A. Reaction R05075. No gene is listed for this step.

[Reaction sequence 56 (genes listed for only part of it)]
Step 1: L-Aspartate <=> 4-Phospho-L-aspartate. Reaction R00480 (lysC), as in step 1 of reaction sequence 8.
Step 2: 4-Phospho-L-aspartate <=> L-Aspartate 4-semialdehyde. Reaction R02291 (asd), as in step 2 of reaction sequence 8.
Step 3: L-Aspartate 4-semialdehyde <=> L-Homoserine. Reaction R01773 (ABUW_2120, hom), as in step 3 of reaction sequence 21. Alternatively: Reaction R01775 (ABUW_2120, hom), as in step 3 of reaction sequence 21.
Step 4: L-Homoserine <=> O-Succinyl-L-homoserine. Succinyl-CoA + L-Homoserine <=> CoA + O-Succinyl-L-homoserine (R01777, EC 2.3.1.46). Catalysed by homoserine O-acetyltransferase/O-succinyltransferase: metX (ABUW_3406).
Step 5: O-Succinyl-L-homoserine <=> L-Cystathionine. Reaction R03260. No gene is listed for this step.
Step 6: From the product of step 3: L-Homoserine <=> O-Phospho-L-homoserine. Reaction R01771 (thrH, ABUW_0241), as in step 4 of reaction sequence 21.
Step 7: O-Phospho-L-homoserine <=> L-Cystathionine. Reaction R13363. No gene is listed for this step.
Step 8: L-Cystathionine <=> L-Homocysteine. L-Cystathionine + H2O <=> L-Homocysteine + Ammonia + Pyruvate (R01286, EC 4.4.1.13). Catalysed by cysteine-S-conjugate beta-lyase: ABUW_0403.
Step 9: L-Homocysteine <=> L-Methionine. 5-Methyltetrahydrofolate + L-Homocysteine <=> Tetrahydrofolate + L-Methionine (R00946, EC 2.1.1.13). Catalysed by 5-methyltetrahydrofolate--homocysteine methyltransferase: metH (ABUW_2926). Alternatively: 5-Methyltetrahydropteroyltri-L-glutamate + L-Homocysteine <=> Tetrahydropteroyltri-L-glutamate + L-Methionine (R04405, EC 2.1.1.14). Catalysed by 5-methyltetrahydropteroyltriglutamate--homocysteine methyltransferase: metE (ABUW_3197).

[Reaction sequence 57 (genes listed for only part of it)]
Step 1: Acetyl-CoA <=> Pyruvate. Reaction R01196 or R10866. No gene is listed for this step.
Step 2: Pyruvate <=> Phosphoenolpyruvate. ATP + Pyruvate + H2O <=> AMP + Phosphoenolpyruvate + Orthophosphate (R00199, EC 2.7.9.2). Catalysed by pyruvate, water dikinase: ppsA (ABUW_1555).
Step 3: Phosphoenolpyruvate <=> Oxaloacetate. Orthophosphate + Oxaloacetate <=> H2O + Phosphoenolpyruvate + CO2 (R00345, EC 4.1.1.31). Catalysed by phosphoenolpyruvate carboxylase: ppc (ABUW_0031).
Step 4: Oxaloacetate <=> (S)-Malate. Reaction R00342 (mdh), as in step 10 of reaction sequence 3.
Step 5: (S)-Malate <=> Fumarate. Reaction R01082 (fumA, fumC), as in step 9 of reaction sequence 3.
Step 6: Fumarate <=> Succinate. Reaction R02164 (sdhA, sdhB, sdhC, sdhD), as in step 8 of reaction sequence 3.
Step 7: Succinate <=> Succinyl-CoA. Reaction R00405 (sucD, sucC), as in step 7 of reaction sequence 3.
Step 8: Succinyl-CoA <=> 2-Oxoglutarate. Reaction R01197. No gene is listed for this step.
Step 9: 2-Oxoglutarate <=> Isocitrate. Reaction R00267 (idh, icd), as in step 3 of reaction sequence 3.
Step 10: Isocitrate <=> cis-Aconitate. Reaction R01900 (acnB, acnA), as in step 2 of reaction sequence 3.
Step 11: cis-Aconitate <=> Citrate. Reaction R01325 (acnB, acnA), as in step 2 of reaction sequence 3.
Step 12: Citrate <=> (3S)-Citryl-CoA. Reaction R01322. No gene is listed for this step.
Step 13: (3S)-Citryl-CoA <=> Oxaloacetate + Acetyl-CoA. Reaction R00354. No gene is listed for this step.

[Reaction sequence 58]
Step 1: Phenylacetic acid <=> Phenylacetyl-CoA. ATP + Phenylacetic acid + CoA <=> AMP + Diphosphate + Phenylacetyl-CoA (R02539, EC 6.2.1.30). Catalysed by phenylacetate-CoA ligase: paaF (ABUW_2526).
Step 2: Phenylacetyl-CoA <=> 2-(1,2-Epoxy-1,2-dihydrophenyl)acetyl-CoA. Phenylacetyl-CoA + Oxygen + NADPH + H+ <=> 2-(1,2-Epoxy-1,2-dihydrophenyl)acetyl-CoA + H2O + NADP+ (R09838, EC 1.14.13.149). Catalysed by ring-1,2-phenylacetyl-CoA epoxidase subunit PaaA: paaG (ABUW_2535); ring-1,2-phenylacetyl-CoA epoxidase subunit PaaB: paaH (ABUW_2534); ring-1,2-phenylacetyl-CoA epoxidase subunit PaaC: paaI2 (ABUW_2533); ring-1,2-phenylacetyl-CoA epoxidase subunit PaaD: paaJ (ABUW_2532); ring-1,2-phenylacetyl-CoA epoxidase subunit PaaE: paaK (ABUW_2531).
Step 3: 2-(1,2-Epoxy-1,2-dihydrophenyl)acetyl-CoA <=> 2-Oxepin-2(3H)-ylideneacetyl-CoA (R09837, EC 5.3.3.18). Catalysed by 2-(1,2-epoxy-1,2-dihydrophenyl)acetyl-CoA isomerase: paaB (ABUW_2529).
Step 4: 2-Oxepin-2(3H)-ylideneacetyl-CoA <=> 3-Oxo-5,6-dehydrosuberyl-CoA semialdehyde. 2-Oxepin-2(3H)-ylideneacetyl-CoA + H2O <=> 3-Oxo-5,6-dehydrosuberyl-CoA semialdehyde (R09836, EC 3.3.2.12). Catalysed by oxepin-CoA hydrolase / 3-oxo-5,6-dehydrosuberyl-CoA semialdehyde dehydrogenase: paaN (ABUW_2536).
Step 5: 3-Oxo-5,6-dehydrosuberyl-CoA semialdehyde <=> 3-Oxo-5,6-dehydrosuberyl-CoA. 3-Oxo-5,6-dehydrosuberyl-CoA semialdehyde + NADP+ + H2O <=> 3-Oxo-5,6-dehydrosuberyl-CoA + NADPH + H+ (R09820, EC 1.2.1.91). Catalysed by oxepin-CoA hydrolase / 3-oxo-5,6-dehydrosuberyl-CoA semialdehyde dehydrogenase: paaN.
Step 6: 3-Oxo-5,6-dehydrosuberyl-CoA <=> 5-Carboxy-2-pentenoyl-CoA. 3-Oxo-5,6-dehydrosuberyl-CoA + CoA <=> 5-Carboxy-2-pentenoyl-CoA + Acetyl-CoA (R09839, EC 2.3.1.223). Catalysed by 2-(1,2-epoxy-1,2-dihydrophenyl)acetyl-CoA isomerase: paaB.
Step 7: 5-Carboxy-2-pentenoyl-CoA <=> (3S)-3-Hydroxyadipyl-CoA. 5-Carboxy-2-pentenoyl-CoA + H2O <=> (3S)-3-Hydroxyadipyl-CoA (R06942, EC 4.2.1.17). Catalysed by enoyl-CoA hydratase: dcaE, caiD, ABUW_3779; 3-hydroxyacyl-CoA dehydrogenase / enoyl-CoA hydratase / 3-hydroxybutyryl-CoA epimerase: ABUW_0637; 3-hydroxyacyl-CoA dehydrogenase / enoyl-CoA hydratase / 3-hydroxybutyryl-CoA epimerase / enoyl-CoA isomerase: fadB.

This pathway is Metabolic pathways - Acinetobacter baumannii AB5075-UW.
KEGG pathway aban01100
